A KEGG organism pathway
Organism: Clavispora lusitaniae ATCC 42720 (Eukaryotes > Fungi > Ascomycetes > Pichiomycetes)
Genes are placed on KEGG's reference pathway by orthology. The organism may not use every step.

Reactions:
  D-erythro-3-Methylmalate <=> 2-Oxobutanoate. 2-Oxobutanoate + CO2 + NADH + H+ <=> D-erythro-3-Methylmalate + NAD+ (R00994, EC 1.1.1.85). Catalysed by 3-isopropylmalate dehydrogenase: CLUG_05354.
  Pyruvate => (S)-2-Acetolactate. (S)-2-Acetolactate + CO2 <=> 2 Pyruvate (R00226, EC 2.2.1.6). Catalysed by acetolactate synthase I/II/III large subunit: CLUG_02660; acetolactate synthase I/III small subunit: CLUG_01967.

The pathway described above: C5-Branched dibasic acid metabolism - Clavispora lusitaniae ATCC 42720
KEGG pathway clu00660
Class: Metabolism > Carbohydrate metabolism
